Streptomycin biosynthesis in Enterobacter cloacae UCI 24
Subsystem of 1400147.3 (emmamglass/ProbioticsAndWomensHealth), a genome-scale metabolic model of Enterobacter cloacae UCI 24. It holds 7 reactions and 24 genes.
The model file names no subsystems; reactions are grouped by the subsystem or pathway that their identifiers have in BiGG, VMH, KEGG or MetaCyc, so a group may be only a fragment of its pathway.
Identifiers like pfib:PI93_022365 are KEGG genes, often of other species, which seem to stand in for this genome's matching genes.

reaction | equation | compartment | EC | gene rule | PMID
Hexokinase | ATP + D-Glucose <-> ADP + H+ + D-glucose-6-phosphate | cytosol | 2.7.1.1, 2.7.1.2 | pfib:PI93_022365 or myl:C3E77_01360 or pmo:Pmob_0855 or rgu:A4W93_04245 or hht:F506_07180 or byi:BYI23_A007240 or ecln:ECNIH4_06825 or aon:DEH84_11885 or rdp:RD2015_3675 or brh:RBRH_01407 or mtim:DIR46_18455 or oih:OB1919 | -
Myo-Inositol-1(Or 4)-Monophosphatase | Inositol 3-phosphate + H2O -> Phosphate + L-Inositol | cytosol | 3.1.3.25 | ecle:ECNIH2_16990 | -
myo-Inositol:NAD+ 2-oxidoreductase | L-Inositol + NAD <-> 2-Inosose + NADH + H+ | cytosol | 1.1.1.18 | ecln:ECNIH4_06380 or muh:HYN43_022425 or pbd:PBOR_11980 or agv:OJF2_43990 | -
Dttp:Alpha-D-Glucose-1-Phosphate Thymidylyltransferase | Glucose-1-phosphate + TTP <-> PPi + dTDPglucose | cytosol | 2.7.7.24 | ecln:ECNIH4_08080 | -
Dtdp-Glucose 4,6-Dehydratase | dTDPglucose -> dTDP-4-oxo-6-deoxy-D-glucose + H2O | cytosol | 4.2.1.46 | ecln:ECNIH4_08075 or snr:SNOUR_06875 or ntm:BTDUT50_03295 or hma:rrnAC2178 | -
dTDP-4-dehydro-6-deoxy-D-glucose 3,5-epimerase | dTDP-4-oxo-6-deoxy-D-glucose <-> dTDP-4-oxo-L-rhamnose | cytosol | 5.1.3.13 | ecln:ECNIH4_08090 | -
Dtdp-4-Dehydrorhamnose Reductase | NADPH + H+ + dTDP-4-oxo-L-rhamnose <-> dTDP-rhamnose + NADP | cytosol | 1.1.1.133 | ecln:ECNIH4_08085 | -

Genes: ecln:ECNIH4_08075, snr:SNOUR_06875, ntm:BTDUT50_03295, hma:rrnAC2178, pfib:PI93_022365, myl:C3E77_01360, pmo:Pmob_0855, rgu:A4W93_04245, hht:F506_07180, byi:BYI23_A007240, ecln:ECNIH4_06825, aon:DEH84_11885, rdp:RD2015_3675, brh:RBRH_01407, mtim:DIR46_18455, oih:OB1919, ecln:ECNIH4_06380, muh:HYN43_022425, pbd:PBOR_11980, agv:OJF2_43990, ecle:ECNIH2_16990, ecln:ECNIH4_08090, ecln:ECNIH4_08085, ecln:ECNIH4_08080